Selenoamino acid metabolism in an organism or community that the file does not name
Subsystem of SRR9222483.asm1 (Gibbons-Lab/2021_microbiome_course_data), a genome-scale metabolic model of an organism or community that the file does not name. It holds 6 reactions and 6 genes.
The model file names no subsystems; reactions are grouped by the subsystem or pathway that their identifiers have in BiGG, VMH, KEGG or MetaCyc, so a group may be only a fragment of its pathway.

reaction | equation | compartment | EC | gene rule | PMID
Se-Adenosylselenohomocysteine hydrolase | H2O + Se-Adenosylselenohomocysteine → Adenosine + Selenohomocysteine | cytosol | 3.3.1.1 | k141_52_49 | -
Se-Adenosylselenohomocysteine hydrolase | H2O + Se-Adenosylselenohomocysteine ⇌ Adenosine + Selenohomocysteine | cytosol | 3.3.1.1 | k141_52_49 | -
Selenate adenylyltransferase | ATP + H+ + Selenate → Adenylylselenate + Diphosphate | cytosol | 2.7.7.4 | k141_107_48 or (k141_187_1 and k141_187_2) | -
Adenylyl-selenate kinase | Adenylylselenate + ATP → 3'-Phosphoadenylylselenate + ADP + H+ | cytosol | 2.7.1.25 | k141_107_48 or (k141_187_1 and k141_187_2) | -
O3-Acetyl-L-serine acetate-lyase (adding hydrogen sulfide), cytosol | O-Acetyl-L-serine + Selenide → Acetate + Selenocysteine | cytosol | 2.5.1.47 | k141_211_1 | -
Selenocysteine lyase (nadph) | NADPH + Selenocysteine → L-Alanine + NADP+ + Selenide | cytosol | - | k141_193_47 | -

Genes: k141_211_1, k141_107_48, k141_187_1, k141_187_2, k141_52_49, k141_193_47